Pathway: Peptidoglycan biosynthesis - Streptococcus agalactiae 09mas018883
KEGG pathway sagm00550
Organism: Streptococcus agalactiae 09mas018883 (Prokaryotes > Bacteria > Bacilli > Streptococcus)
Derived from the reference map by orthology, which does not show that the pathway is active here.
Class: Metabolism > Glycan biosynthesis and metabolism

Reactions
UDP-N-acetyl-alpha-D-glucosamine => UDP-N-acetyl-3-(1-carboxyvinyl)-D-glucosamine. Phosphoenolpyruvate + UDP-N-acetyl-alpha-D-glucosamine <=> UDP-N-acetyl-3-(1-carboxyvinyl)-D-glucosamine + Orthophosphate (R00660, EC 2.5.1.7). Catalysed by UDP-N-acetylglucosamine 1-carboxyvinyltransferase: BSA_9310, BSA_9540.
UDP-N-acetyl-3-(1-carboxyvinyl)-D-glucosamine => UDP-N-acetylmuramate. UDP-N-acetylmuramate + NAD+ <=> UDP-N-acetyl-3-(1-carboxyvinyl)-D-glucosamine + NADH + H+ (R03191, EC 1.3.1.98). Catalysed by UDP-N-acetylmuramate dehydrogenase: BSA_11810.
UDP-N-acetylmuramate => UDP-N-acetylmuramoyl-L-alanine. ATP + UDP-N-acetylmuramate + L-Alanine <=> ADP + Orthophosphate + UDP-N-acetylmuramoyl-L-alanine (R03193, EC 6.3.2.8). Catalysed by UDP-N-acetylmuramate--alanine ligase: BSA_16770.
UDP-N-acetylmuramoyl-L-alanine => UDP-N-acetylmuramoyl-L-alanyl-D-glutamate. ATP + UDP-N-acetylmuramoyl-L-alanine + D-Glutamate <=> ADP + Orthophosphate + UDP-N-acetylmuramoyl-L-alanyl-D-glutamate (R02783, EC 6.3.2.9). Catalysed by UDP-N-acetylmuramoylalanine--D-glutamate ligase: BSA_5650.
UDP-N-acetylmuramoyl-L-alanyl-D-glutamate => UDP-N-acetylmuramoyl-L-alanyl-gamma-D-glutamyl-L-lysine. ATP + UDP-N-acetylmuramoyl-L-alanyl-D-glutamate + L-Lysine <=> ADP + Orthophosphate + UDP-N-acetylmuramoyl-L-alanyl-gamma-D-glutamyl-L-lysine (R02786, EC 6.3.2.7). Catalysed by UDP-N-acetylmuramoyl-L-alanyl-D-glutamate-L-lysine ligase: BSA_14720.
UDP-N-acetylmuramoyl-L-alanyl-gamma-D-glutamyl-L-lysine + D-Alanyl-D-alanine => UDPMurNAc(oyl-L-Ala-D-gamma-Glu-L-Lys-D-Ala-D-Ala). ATP + UDP-N-acetylmuramoyl-L-alanyl-gamma-D-glutamyl-L-lysine + D-Alanyl-D-alanine <=> ADP + Orthophosphate + UDPMurNAc(oyl-L-Ala-D-gamma-Glu-L-Lys-D-Ala-D-Ala) (R04573, EC 6.3.2.10). Catalysed by UDP-N-acetylmuramoyl-tripeptide--D-alanyl-D-alanine ligase: BSA_8570.
UDPMurNAc(oyl-L-Ala-D-gamma-Glu-L-Lys-D-Ala-D-Ala) + di-trans,poly-cis-Undecaprenyl phosphate => MurAc(oyl-L-Ala-D-gamma-Glu-L-Lys-D-Ala-D-Ala)-diphospho-undecaprenol. UDPMurNAc(oyl-L-Ala-D-gamma-Glu-L-Lys-D-Ala-D-Ala) + di-trans,poly-cis-Undecaprenyl phosphate <=> UMP + MurAc(oyl-L-Ala-D-gamma-Glu-L-Lys-D-Ala-D-Ala)-diphospho-undecaprenol (R05629, EC 2.7.8.13). Catalysed by phospho-N-acetylmuramoyl-pentapeptide-transferase: BSA_3640.
MurAc(oyl-L-Ala-D-gamma-Glu-L-Lys-D-Ala-D-Ala)-diphospho-undecaprenol => Undecaprenyl-diphospho-N-acetylmuramoyl-(N-acetylglucosamine)-L-alanyl-gamma-D-glutamyl-L-lysyl-D-alanyl-D-alanine. MurAc(oyl-L-Ala-D-gamma-Glu-L-Lys-D-Ala-D-Ala)-diphospho-undecaprenol + UDP-N-acetyl-alpha-D-glucosamine <=> Undecaprenyl-diphospho-N-acetylmuramoyl-(N-acetylglucosamine)-L-alanyl-gamma-D-glutamyl-L-lysyl-D-alanyl-D-alanine + UDP (R05662, EC 2.4.1.227). Catalysed by UDP-N-acetylglucosamine--N-acetylmuramyl-(pentapeptide) pyrophosphoryl-undecaprenol N-acetylglucosamine transferase: BSA_5660.
Undecaprenyl-diphospho-N-acetylmuramoyl-(N-acetylglucosamine)-L-alanyl-gamma-D-glutamyl-L-lysyl-D-alanyl-D-alanine => Undecaprenyl-diphospho-N-acetylmuramoyl-(N-acetylglucosamine)-L-alanyl-D-isoglutaminyl-L-lysyl-D-alanyl-D-alanine. ATP + Undecaprenyl-diphospho-N-acetylmuramoyl-(N-acetylglucosamine)-L-alanyl-gamma-D-glutamyl-L-lysyl-D-alanyl-D-alanine + Ammonia <=> ADP + Orthophosphate + Undecaprenyl-diphospho-N-acetylmuramoyl-(N-acetylglucosamine)-L-alanyl-D-isoglutaminyl-L-lysyl-D-alanyl-D-alanine (R05030, EC 6.3.5.13). Catalysed by lipid II isoglutaminyl synthase (glutamine-hydrolysing): BSA_9710; lipid II isoglutaminyl synthase (glutamine-hydrolysing): BSA_9720.
Undecaprenyl-diphospho-N-acetylmuramoyl-(N-acetylglucosamine)-L-alanyl-gamma-D-glutamyl-L-lysyl-D-alanyl-D-alanine => Undecaprenyl-diphospho-N-acetylmuramoyl-(N-acetylglucosamine)-L-alanyl-gamma-D-glutamyl-L-lysyl-(L-alanyl)-D-alanyl-D-alanine. L-Alanyl-tRNA + Undecaprenyl-diphospho-N-acetylmuramoyl-(N-acetylglucosamine)-L-alanyl-gamma-D-glutamyl-L-lysyl-D-alanyl-D-alanine <=> tRNA(Ala) + Undecaprenyl-diphospho-N-acetylmuramoyl-(N-acetylglucosamine)-L-alanyl-gamma-D-glutamyl-L-lysyl-(L-alanyl)-D-alanyl-D-alanine (R08779, EC 2.3.2.10). Catalysed by serine/alanine adding enzyme: BSA_5970, BSA_5980.
Undecaprenyl-diphospho-N-acetylmuramoyl-(N-acetylglucosamine)-L-alanyl-gamma-D-glutamyl-L-lysyl-(L-alanyl)-D-alanyl-D-alanine => Undecaprenyl-diphospho-N-acetylmuramoyl-(N-acetylglucosamine)-L-alanyl-gamma-D-glutamyl-L-lysyl-(L-alanyl-L-alanyl)-D-alanyl-D-alanine. L-Alanyl-tRNA + Undecaprenyl-diphospho-N-acetylmuramoyl-(N-acetylglucosamine)-L-alanyl-gamma-D-glutamyl-L-lysyl-(L-alanyl)-D-alanyl-D-alanine <=> tRNA(Ala) + Undecaprenyl-diphospho-N-acetylmuramoyl-(N-acetylglucosamine)-L-alanyl-gamma-D-glutamyl-L-lysyl-(L-alanyl-L-alanyl)-D-alanyl-D-alanine (R08780, EC 2.3.2.-). Catalysed by alanine adding enzyme: BSA_5960, BSA_14280.
UDP-N-acetylmuramoyl-L-alanyl-gamma-D-glutamyl-meso-2,6-diaminopimelate + D-Alanyl-D-alanine => UDP-N-acetylmuramoyl-L-alanyl-D-glutamyl-6-carboxy-L-lysyl-D-alanyl-D-alanine. ATP + UDP-N-acetylmuramoyl-L-alanyl-gamma-D-glutamyl-meso-2,6-diaminopimelate + D-Alanyl-D-alanine <=> ADP + Orthophosphate + UDP-N-acetylmuramoyl-L-alanyl-D-glutamyl-6-carboxy-L-lysyl-D-alanyl-D-alanine (R04617, EC 6.3.2.10). Catalysed by UDP-N-acetylmuramoyl-tripeptide--D-alanyl-D-alanine ligase: BSA_8570.
UDP-N-acetylmuramoyl-L-alanyl-D-glutamyl-6-carboxy-L-lysyl-D-alanyl-D-alanine + di-trans,poly-cis-Undecaprenyl phosphate => Undecaprenyl-diphospho-N-acetylmuramoyl-L-alanyl-D-glutamyl-meso-2,6-diaminopimeloyl-D-alanyl-D-alanine. UDP-N-acetylmuramoyl-L-alanyl-D-glutamyl-6-carboxy-L-lysyl-D-alanyl-D-alanine + di-trans,poly-cis-Undecaprenyl phosphate <=> UMP + Undecaprenyl-diphospho-N-acetylmuramoyl-L-alanyl-D-glutamyl-meso-2,6-diaminopimeloyl-D-alanyl-D-alanine (R05630, EC 2.7.8.13). Catalysed by phospho-N-acetylmuramoyl-pentapeptide-transferase: BSA_3640.
Undecaprenyl-diphospho-N-acetylmuramoyl-L-alanyl-D-glutamyl-meso-2,6-diaminopimeloyl-D-alanyl-D-alanine => Undecaprenyl-diphospho-N-acetylmuramoyl-(N-acetylglucosamine)-L-alanyl-D-glutamyl-meso-2,6-diaminopimeloyl-D-alanyl-D-alanine. Undecaprenyl-diphospho-N-acetylmuramoyl-L-alanyl-D-glutamyl-meso-2,6-diaminopimeloyl-D-alanyl-D-alanine + UDP-N-acetyl-alpha-D-glucosamine <=> Undecaprenyl-diphospho-N-acetylmuramoyl-(N-acetylglucosamine)-L-alanyl-D-glutamyl-meso-2,6-diaminopimeloyl-D-alanyl-D-alanine + UDP (R05032, EC 2.4.1.227). Catalysed by UDP-N-acetylglucosamine--N-acetylmuramyl-(pentapeptide) pyrophosphoryl-undecaprenol N-acetylglucosamine transferase: BSA_5660.
UDP-N-acetyl-3-(1-carboxyvinyl)-D-glucosamine => UDP-N-acetylmuramate. UDP-N-acetylmuramate + NADP+ <=> UDP-N-acetyl-3-(1-carboxyvinyl)-D-glucosamine + NADPH + H+ (R03192, EC 1.3.1.98). Catalysed by UDP-N-acetylmuramate dehydrogenase: BSA_11810.
D-Alanine <=> D-Alanyl-D-alanine. ATP + 2 D-Alanine <=> ADP + Orthophosphate + D-Alanyl-D-alanine (R01150, EC 6.3.2.4). Catalysed by D-alanine-D-alanine ligase: BSA_8560.
di-trans,poly-cis-Undecaprenol => di-trans,poly-cis-Undecaprenyl phosphate. ATP + di-trans,poly-cis-Undecaprenol <=> ADP + di-trans,poly-cis-Undecaprenyl phosphate (R05626, EC 2.7.1.66). Catalysed by undecaprenol kinase: BSA_15760.
trans,trans-Farnesyl diphosphate => di-trans,poly-cis-Undecaprenyl diphosphate. trans,trans-Farnesyl diphosphate + 8 Isopentenyl diphosphate <=> di-trans,poly-cis-Undecaprenyl diphosphate + 8 Diphosphate (R06447, EC 2.5.1.31). Catalysed by undecaprenyl diphosphate synthase: BSA_19330.
di-trans,poly-cis-Undecaprenyl diphosphate => di-trans,poly-cis-Undecaprenyl phosphate. di-trans,poly-cis-Undecaprenyl diphosphate + H2O <=> di-trans,poly-cis-Undecaprenyl phosphate + Orthophosphate (R05627, EC 3.6.1.27). Catalysed by undecaprenyl-diphosphatase: BSA_1900; undecaprenyl-diphosphatase: BSA_14830.

Other genes on the map
BSA_3740: Multimodular transpeptidase-transglycosylase / Penicillin-binding protein 1A/1B (PBP1) [K05366; EC 2.4.99.28, 3.4.16.4]
BSA_20540: Multimodular transpeptidase-transglycosylase [K12555; EC 2.4.99.28, 3.4.16.4]
BSA_1990: D-alanyl-D-alanine carboxypeptidase [K07258; EC 3.4.16.4]
BSA_1450: D-alanyl-D-alanine carboxypeptidase [K07260; EC 3.4.17.14]
BSA_14290: surface antigen-related protein [K07260; EC 3.4.17.14]
BSA_2160: Multimodular transpeptidase-transglycosylase [K03693]
BSA_8540: Cell division protein FtsI [Peptidoglycan synthetase] [K00687]
BSA_3630: Cell division protein FtsI [Peptidoglycan synthetase] [K12556]
